One subsystem of lane122s000601_bin.4.o (franciscozorrilla/soil_auxo), a genome-scale metabolic model of an organism or community that the file does not name: 6 reactions and 3 genes.
The model file names no subsystems; reactions are grouped by the subsystem or pathway that their identifiers have in BiGG, VMH, KEGG or MetaCyc, so a group may be only a fragment of its pathway.

1. (S)-alpha-hydroxyglutarate dehydrogenase, EC 1.1.1.272, 1.1.1.399
   (S)-2-Hydroxyglutarate + NAD+ <=> 2-Oxoglutarate + H+ + NADH  (cytosol)

2. D-serine dehydrogenase
   NADP+ + D-Serine <=> 2-Aminomalonate semialdehyde + H+ + NADPH  (cytosol)
   Genes: k141_391149_flag_0_multi_6_0000_len_21913_6

3. L-serine dehydrogenase, EC 1.1.1.276
   NADP+ + L-Serine <=> 2-Aminomalonate semialdehyde + H+ + NADPH  (cytosol)
   Genes: k141_391149_flag_0_multi_6_0000_len_21913_6

4. Phosphoglycerate dehydrogenase, EC 1.1.1.95
   3-Phospho-D-glycerate + NAD+ => 3-Phosphohydroxypyruvate + H+ + NADH  (cytosol)
   Genes: k141_217335_flag_1_multi_5_0000_len_13635_1

5. Phosphoserine transaminase, EC 2.6.1.52
   3-Phosphohydroxypyruvate + L-Glutamate => 2-Oxoglutarate + O-Phospho-L-serine  (cytosol)
   Genes: k141_473036_flag_1_multi_4_9991_len_18522_9

6. Phosphoserine phosphatase (L-serine), EC 3.1.3.3
   H2O + O-Phospho-L-serine => Phosphate + L-Serine  (cytosol)

Subsystem: Glycine and Serine Metabolism